The Consensus Genome-Scale Metabolic Model of Yeast (hongzhonglu/digital_cell_course): Glyoxylate and dicarboxylate metabolism
Organism: Saccharomyces cerevisiae S288C
6 reactions and 2 genes.

reaction | equation | compartment | EC | gene rule | PMID
catalase | 2 hydrogen peroxide → 2 H2O + oxygen | cytoplasm | 1.11.1.6 | CTT1 [YGR088W] | 3536508
formate dehydrogenase | formate + NAD → carbon dioxide + NADH | cytoplasm | 1.2.1.2 | FDH1 [YOR388C] | -
2-phosphoglycolate phosphohydrolase | H2O + 2-phosphoglycolate → phosphate + glycolate | cytoplasm | 3.1.3.18 | - | -
3-oxalomalate glyoxylate-lyase (oxaloacetate-forming) | 3-oxalomalate(3-) ⇌ glyoxylate + oxaloacetate | cytoplasm | 4.1.3.13 | - | -
seed:rxn00681 | coenzyme A + H+ + 2-hydroxyglutarate ⇌ glyoxylate + H2O + propionyl-CoA | cytoplasm | - | - | -
malate/beta-methylmalate synthase | glyoxylate + H2O + propionyl-CoA → coenzyme A + H+ + (2R,3S)-3-methylmalate | cytoplasm | 2.3.3.- | - | -

Genes: CTT1, FDH1